Fatty acid oxidation in Staphylococcus aureus M1309
Subsystem of AGORA2 Staphylococcus aureus M1309, a genome-scale metabolic model of Staphylococcus aureus M1309, version 2.01. It holds 9 reactions and 8 genes.

- Acetyl-CoA + Butanoyl-CoA <=> 3-Oxohexanoyl-CoA + CoA in the cytosol. acetyl-CoA C-acyltransferase (butanoyl-CoA) (r) (EC 2.3.1.16), encoded by (WWM_RS06665 or WWM_RS05615 or WWM_RS05015) or (WWM_RS06665 or WWM_RS05615).
- Acetyl-CoA + Hexanoyl-CoA (n-C6:0CoA) <=> 3-Oxooctanoyl-CoA + CoA in the cytosol. acetyl-CoA C-acyltransferase (hexanoyl-CoA) (r) (EC 2.3.1.16), encoded by WWM_RS05015 or WWM_RS05615 or WWM_RS06665.
- Acetyl-CoA + Octanoyl-CoA (n-C8:0CoA) <=> 3-Oxodecanoyl-CoA + CoA in the cytosol. acetyl-CoA C-acyltransferase (octanoyl-CoA) (r) (EC 2.3.1.16), encoded by WWM_RS05015 or WWM_RS05615 or WWM_RS06665.
- Acetyl-CoA + Decanoyl-CoA (n-C10:0CoA) <=> 3-Oxododecanoyl-CoA + CoA in the cytosol. acetyl-CoA C-acyltransferase (decanoyl-CoA) (r) (EC 2.3.1.16), encoded by WWM_RS06665 or WWM_RS05615 or WWM_RS05015.
- Acetyl-CoA + Dodecanoyl-CoA (n-C12:0CoA) <=> 3-Oxotetradecanoyl-CoA + CoA in the cytosol. acetyl-CoA C-acyltransferase (dodecanoyl-CoA) (r) (EC 2.3.1.16), encoded by WWM_RS05615 or WWM_RS05015 or WWM_RS06665.
- Acetyl-CoA + Tetradecanoyl-CoA (n-C14:0CoA) <=> 3-oxopalmitoyl-CoA(4-) + CoA in the cytosol. acetyl-CoA C-acyltransferase (tetradecanoyl-CoA) (r) (EC 2.3.1.16), encoded by WWM_RS05015 or WWM_RS05615 or WWM_RS06665.
- Acetyl-CoA + ATP + Bicarbonate => ADP + H+ + Malonyl-CoA + phosphate in the cytosol. Acetyl Coenzyme A Carboxylase (EC 6.4.1.2), encoded by WWM_RS12010 or WWM_RS12015.
- acyl carrier protein + Malonyl-CoA <=> CoA + Malonyl-[acyl-carrier protein] in the cytosol. Malonyl Coenzyme A-Acp Transacylase (EC 2.3.1.85), encoded by WWM_RS09830.
- acyl carrier protein + Acetyl-CoA <=> Acetyl-ACP + CoA in the cytosol. Acetyl Coenzyme A Acp Transacylase (EC 2.3.1.38), encoded by WWM_RS08320 and WWM_RS08325.